One subsystem of Path2Models BMID000000141710, a genome-scale metabolic model of Burkholderia phymatum (strain DSM 17167 / STM815): 14 reactions and 23 genes.
The model assigns no subsystems; reactions are grouped by the KEGG pathway of their KEGG reaction, so a group may be only a fragment of its pathway. Arrows are two-way because the pipeline did not curate directions.

1. UDP-N-acetylmuramoyl-L-alanyl-D-glutamyl-meso-2,6-diaminoheptanedioate:D-alanyl-D-alanine ligase(ADP-forming), EC 6.3.2.10, 6.3.2.15
   H(+) + UDP-N-acetylmuramoyl-L-alanyl-D-glutamyl-6-carboxy-L-lysyl-D-alanyl-D-alanine + ADP + phosphate <-> UDP-N-acetylmuramoyl-L-alanyl-D-gamma-glutamyl-meso-2,6-diaminoheptanedioate(4-) + ATP + D-alanyl-D-alanine  (intracellular)
   Genes: Bphy_2677 or MetaCyc_GI4Z_2730_MONOMER

2. D-alanine:D-alanine ligase (ADP-forming), EC 6.3.2.4
   H(+) + D-alanyl-D-alanine + ADP + phosphate <-> 2 D-alanine zwitterion + ATP  (intracellular)
   Genes: Bphy_2671 or MetaCyc_GI4Z_7710_MONOMER or MetaCyc_GI4Z_2724_MONOMER

3. UDP-N-acetylmuramoyl-L-alanyl-D-glutamyl-L-lysine:alanyl-D-alanine ligase (ADP-forming), EC 6.3.2.10
   H(+) + ADP + UDP-N-acetyl-alpha-D-muramoyl-L-alanyl-gamma-D-glutamyl-L-lysyl-D-alanyl-D-alanine + phosphate <-> ATP + D-alanyl-D-alanine + UDP-N-acetylmuramoyl-L-alanyl-D-gamma-glutamyl-L-lysine(3-)  (intracellular)
   Genes: Bphy_2677

4. UDP-N-acetylmuramoyl-L-alanyl-D-glutamate:(L)-meso-2,6-diaminoheptanedioate gamma-ligase (ADP-forming), EC 6.3.2.13
   H(+) + UDP-N-acetylmuramoyl-L-alanyl-D-gamma-glutamyl-meso-2,6-diaminoheptanedioate(4-) + ADP + phosphate <-> ATP + meso-2,6-diaminopimelic acid dizwitterion + UDP-N-acetylmuramoyl-L-alanyl-D-glutamate(4-)  (intracellular)
   Genes: Bphy_2678 or MetaCyc_GI4Z_2731_MONOMER

5. UDP-N-acetylmuramoyl-L-alanine:D-glutamate ligase(ADP-forming), EC 6.3.2.9
   H(+) + ADP + phosphate + UDP-N-acetylmuramoyl-L-alanyl-D-glutamate(4-) <-> UDP-N-acetylmuramoyl-L-alaninate(3-) + ATP + D-glutamate  (intracellular)
   Genes: Bphy_2675 or MetaCyc_GI4Z_2728_MONOMER

6. UDP-N-acetylmuramate:L-alanine ligase (ADP-forming), EC 6.3.2.8
   H(+) + UDP-N-acetylmuramoyl-L-alaninate(3-) + ADP + phosphate <-> ATP + L-alanine zwitterion + UDP-N-acetyl-alpha-D-muramate  (intracellular)
   Genes: Bphy_2672 or MetaCyc_GI4Z_2725_MONOMER

7. UDP-N-acetylmuramate:NADP+ oxidoreductase, EC 1.1.1.158
   H(+) + NADH(2-) + UDP-N-acetyl-3-O-(1-carboxylatovinyl)-alpha-D-glucosamine <-> UDP-N-acetyl-alpha-D-muramate + NAD(+)  (intracellular)
   Genes: Bphy_0528

8. UDP-N-acetylmuramate:NADP+ oxidoreductase, EC 1.1.1.158
   H(+) + UDP-N-acetyl-3-O-(1-carboxylatovinyl)-alpha-D-glucosamine + NADPH <-> NADP(+) + UDP-N-acetyl-alpha-D-muramate  (intracellular)
   Genes: Bphy_0528 or MetaCyc_GI4Z_534_MONOMER

9. undecaprenyl-diphosphate phosphohydrolase, EC 3.6.1.27
   H2O + Undecaprenyl diphosphate <-> H(+) + ditrans,octacis-undecaprenyl phosphate + phosphate  (intracellular)
   Genes: Bphy_0605 or Bphy_0902 or MetaCyc_GI4Z_612_MONOMER or MetaCyc_GI4Z_923_MONOMER

10. UDPMurAc(oyl-L-Ala-D-gamma-Glu-L-Lys-D-Ala-D-Ala):undecaprenyl-phosphate phospho-N-acetylmuramoyl-pentapeptide-transferase, EC 2.7.8.13
   undecaprenyldiphosphonato-N-acetylmuramoyl-L-alanyl-D-gamma-glutamyl-L-lysyl-D-alanyl-D-alanine + UMP(2-) <-> UDP-N-acetyl-alpha-D-muramoyl-L-alanyl-gamma-D-glutamyl-L-lysyl-D-alanyl-D-alanine + ditrans,octacis-undecaprenyl phosphate  (intracellular)
   Genes: Bphy_2676

11. UDP-N-acetylmuramoyl-L-alanyl-gamma-D-glutamyl-meso-2,6-diaminopimeloyl-D-alanyl-D-alanine:undecaprenyl-phosphate phospho-N-acetylmuramoyl-pentapeptide-transferase, EC 2.7.8.13
   UDP-N-acetylmuramoyl-L-alanyl-D-glutamyl-6-carboxy-L-lysyl-D-alanyl-D-alanine + ditrans,octacis-undecaprenyl phosphate <-> N-acetylmuramoyl-L-alanyl-D-glutamyl-meso-2,6-diaminopimelyl-D-alanyl-D-alanine-diphosphoundecaprenol + UMP(2-)  (intracellular)
   Genes: Bphy_2676 or MetaCyc_GI4Z_2729_MONOMER

12. UDP-N-acetyl-D-glucosamine:undecaprenyl-diphospho-N-acetylmuramoyl-L-alanyl-gamma-D-glutamyl-meso-2,6-diaminopimeloyl-D-alanyl-D-alanine 4-beta-N-acetylglucosaminlytransferase, EC 2.4.1.227
   H(+) + N-acetylmuramoyl-L-alanyl-D-glutamyl-meso-2,6-diaminopimelyl-D-alanyl-D-alanine-diphosphoundecaprenyl-N-acetylglucosamine + UDP <-> N-acetylmuramoyl-L-alanyl-D-glutamyl-meso-2,6-diaminopimelyl-D-alanyl-D-alanine-diphosphoundecaprenol + UDP-N-acetyl-alpha-D-glucosamine(2-)  (intracellular)
   Genes: Bphy_2673 or MetaCyc_GI4Z_2726_MONOMER

13. Phosphoenolpyruvate:UDP-N-acetyl-D-glucosamine 1-carboxyvinyl-transferase, EC 2.5.1.7
   UDP-N-acetyl-alpha-D-glucosamine(2-) + phosphoenolpyruvate <-> UDP-N-acetyl-3-O-(1-carboxylatovinyl)-alpha-D-glucosamine + phosphate  (intracellular)
   Genes: Bphy_2761 or MetaCyc_GI4Z_2820_MONOMER

14. UDP-N-acetyl-D-glucosamine:N-acetyl-alpha-D-muramyl(oyl-L-Ala-gamma-D-Glu-L-Lys-D-Ala-D-Ala)-diphosphoundecaprenol 4-beta-N-acetylglucosaminlytransferase, EC 2.4.1.227
   H(+) + undecaprenyldiphosphonato-N-acetyl-(N-acetylglucosaminyl)muramoyl-L-alanyl-gamma-D-glutamyl-L-lysyl-D-alanyl-D-alanine + UDP <-> undecaprenyldiphosphonato-N-acetylmuramoyl-L-alanyl-D-gamma-glutamyl-L-lysyl-D-alanyl-D-alanine + UDP-N-acetyl-alpha-D-glucosamine(2-)  (intracellular)
   Genes: Bphy_2673 or MetaCyc_GI4Z_2726_MONOMER

Subsystem: Peptidoglycan biosynthesis